One subsystem of blankName (bioengtaltech/eciYali5-GEM), a genome-scale metabolic model of Yarrowia lipolytica CLIB122: 12 reactions.

1. CMP transport, mitochondrion-mitochondrial membrane
   CMP [mitochondrion] => CMP [mitochondrial membrane]

2. CMP transport, mitochondrion-mitochondrial membrane (reversible)
   CMP [mitochondrial membrane] => CMP [mitochondrion]

3. phosphate transport, mitochondrion-mitochondrial membrane
   phosphate [mitochondrion] => phosphate [mitochondrial membrane]

4. phosphate transport, mitochondrion-mitochondrial membrane (reversible)
   phosphate [mitochondrial membrane] => phosphate [mitochondrion]

5. diphosphate transport, mitochondrion-mitochondrial membrane
   diphosphate [mitochondrion] => diphosphate [mitochondrial membrane]

6. diphosphate transport, mitochondrion-mitochondrial membrane (reversible)
   diphosphate [mitochondrial membrane] => diphosphate [mitochondrion]

7. H+ transport, mitochondrion-mitochondrial membrane
   H+_p+1 [mitochondrion] => H+_p+1 [mitochondrial membrane]

8. H+ transport, mitochondrion-mitochondrial membrane (reversible)
   H+_p+1 [mitochondrial membrane] => H+_p+1 [mitochondrion]

9. glycerol 3-phosphate transport, mitochondrion-mitochondrial membrane
   glycerol 3-phosphate [mitochondrion] => glycerol 3-phosphate [mitochondrial membrane]

10. glycerol 3-phosphate transport, mitochondrion-mitochondrial membrane (reversible)
   glycerol 3-phosphate [mitochondrial membrane] => glycerol 3-phosphate [mitochondrion]

11. CTP transport, mitochondrion-mitochondrial membrane
   CTP [mitochondrion] => CTP [mitochondrial membrane]

12. CTP transport, mitochondrion-mitochondrial membrane (reversible)
   CTP [mitochondrial membrane] => CTP [mitochondrion]

Subsystem: Transport, mitochondrion to mitochondrial membrane